Metabolic pathways - Pseudoalteromonas aliena (part 2 of 7)
KEGG pathway paln01100
Organism: Pseudoalteromonas aliena (Prokaryotes > Bacteria > other Gammaproteobacteria > Pseudoalteromonas)
Genes are placed on KEGG's reference pathway by orthology. The organism may not use every step.
Only part of this genome's gene assignments is listed here.

De novo purine biosynthesis, PRPP + glutamine => IMP (module M00048, complete in this genome):
Step 5: 2-(Formamido)-N1-(5'-phosphoribosyl)acetamidine <=> Aminoimidazole ribotide. ATP + 2-(Formamido)-N1-(5'-phosphoribosyl)acetamidine <=> ADP + Orthophosphate + Aminoimidazole ribotide (R04208, EC 6.3.3.1). Catalysed by phosphoribosylformylglycinamidine cyclo-ligase: B0W48_14400.
Step 6: Aminoimidazole ribotide <=> 5-Carboxyamino-1-(5-phospho-D-ribosyl)imidazole. ATP + Aminoimidazole ribotide + HCO3- <=> ADP + Orthophosphate + 5-Carboxyamino-1-(5-phospho-D-ribosyl)imidazole (R07404, EC 6.3.4.18). Catalysed by 5-(carboxyamino)imidazole ribonucleotide synthase: B0W48_16560.
Step 7: 5-Carboxyamino-1-(5-phospho-D-ribosyl)imidazole <=> 1-(5-Phospho-D-ribosyl)-5-amino-4-imidazolecarboxylate (R07405, EC 5.4.99.18). Catalysed by 5-(carboxyamino)imidazole ribonucleotide mutase: B0W48_16555.
Step 8: 1-(5-Phospho-D-ribosyl)-5-amino-4-imidazolecarboxylate <=> 1-(5'-Phosphoribosyl)-5-amino-4-(N-succinocarboxamide)-imidazole. ATP + 1-(5-Phospho-D-ribosyl)-5-amino-4-imidazolecarboxylate + L-Aspartate <=> ADP + Orthophosphate + 1-(5'-Phosphoribosyl)-5-amino-4-(N-succinocarboxamide)-imidazole (R04591, EC 6.3.2.6). Catalysed by phosphoribosylaminoimidazole-succinocarboxamide synthase: B0W48_05915.
Step 9: 1-(5'-Phosphoribosyl)-5-amino-4-(N-succinocarboxamide)-imidazole <=> 1-(5'-Phosphoribosyl)-5-amino-4-imidazolecarboxamide. 1-(5'-Phosphoribosyl)-5-amino-4-(N-succinocarboxamide)-imidazole <=> Fumarate + 1-(5'-Phosphoribosyl)-5-amino-4-imidazolecarboxamide (R04559, EC 4.3.2.2). Catalysed by adenylosuccinate lyase: B0W48_15840.
Step 10: 1-(5'-Phosphoribosyl)-5-amino-4-imidazolecarboxamide <=> 1-(5'-Phosphoribosyl)-5-formamido-4-imidazolecarboxamide. 10-Formyltetrahydrofolate + 1-(5'-Phosphoribosyl)-5-amino-4-imidazolecarboxamide <=> Tetrahydrofolate + 1-(5'-Phosphoribosyl)-5-formamido-4-imidazolecarboxamide (R04560, EC 2.1.2.3). Catalysed by phosphoribosylaminoimidazolecarboxamide formyltransferase / IMP cyclohydrolase: B0W48_10365.
Step 11: 1-(5'-Phosphoribosyl)-5-formamido-4-imidazolecarboxamide <=> IMP. IMP + H2O <=> 1-(5'-Phosphoribosyl)-5-formamido-4-imidazolecarboxamide (R01127, EC 3.5.4.10). Catalysed by phosphoribosylaminoimidazolecarboxamide formyltransferase / IMP cyclohydrolase: B0W48_10365.

Histidine biosynthesis, PRPP => histidine (module M00026, complete in this genome):
Step 1: 5-Phospho-alpha-D-ribose 1-diphosphate <=> 1-(5-Phospho-D-ribosyl)-ATP. 1-(5-Phospho-D-ribosyl)-ATP + Diphosphate <=> ATP + 5-Phospho-alpha-D-ribose 1-diphosphate (R01071, EC 2.4.2.17). Catalysed by ATP phosphoribosyltransferase: B0W48_01255.
Step 2: 1-(5-Phospho-D-ribosyl)-ATP <=> Phosphoribosyl-AMP. 1-(5-Phospho-D-ribosyl)-ATP + H2O <=> Phosphoribosyl-AMP + Diphosphate (R04035, EC 3.6.1.31). Catalysed by phosphoribosyl-AMP cyclohydrolase / phosphoribosyl-ATP pyrophosphohydrolase: B0W48_01220.
Step 3: Phosphoribosyl-AMP <=> 5-(5-Phospho-D-ribosylaminoformimino)-1-(5-phosphoribosyl)-imidazole-4-carboxamide. Phosphoribosyl-AMP + H2O <=> 5-(5-Phospho-D-ribosylaminoformimino)-1-(5-phosphoribosyl)-imidazole-4-carboxamide (R04037, EC 3.5.4.19). Catalysed by phosphoribosyl-AMP cyclohydrolase / phosphoribosyl-ATP pyrophosphohydrolase: B0W48_01220.
Step 4: 5-(5-Phospho-D-ribosylaminoformimino)-1-(5-phosphoribosyl)-imidazole-4-carboxamide <=> N-(5'-Phospho-D-1'-ribulosylformimino)-5-amino-1-(5''-phospho-D-ribosyl)-4-imidazolecarboxamide (R04640, EC 5.3.1.16). Catalysed by phosphoribosylformimino-5-aminoimidazole carboxamide ribotide isomerase: B0W48_01230.
Step 5: N-(5'-Phospho-D-1'-ribulosylformimino)-5-amino-1-(5''-phospho-D-ribosyl)-4-imidazolecarboxamide <=> D-erythro-1-(Imidazol-4-yl)glycerol 3-phosphate. N-(5'-Phospho-D-1'-ribulosylformimino)-5-amino-1-(5''-phospho-D-ribosyl)-4-imidazolecarboxamide + L-Glutamine <=> D-erythro-1-(Imidazol-4-yl)glycerol 3-phosphate + 1-(5'-Phosphoribosyl)-5-amino-4-imidazolecarboxamide + L-Glutamate (R04558, EC 4.3.2.10). Catalysed by imidazole glycerol-phosphate synthase subunit HisF: B0W48_01225; imidazole glycerol-phosphate synthase subunit HisH: B0W48_01235.
Step 6: D-erythro-1-(Imidazol-4-yl)glycerol 3-phosphate <=> 3-(Imidazol-4-yl)-2-oxopropyl phosphate. D-erythro-1-(Imidazol-4-yl)glycerol 3-phosphate <=> 3-(Imidazol-4-yl)-2-oxopropyl phosphate + H2O (R03457, EC 4.2.1.19). Catalysed by imidazoleglycerol-phosphate dehydratase / histidinol-phosphatase: B0W48_01240.
Step 7: 3-(Imidazol-4-yl)-2-oxopropyl phosphate <=> L-Histidinol phosphate. L-Histidinol phosphate + 2-Oxoglutarate <=> 3-(Imidazol-4-yl)-2-oxopropyl phosphate + L-Glutamate (R03243, EC 2.6.1.9). Catalysed by histidinol-phosphate aminotransferase: B0W48_01245, B0W48_09735.
Step 8: L-Histidinol phosphate <=> L-Histidinol. L-Histidinol phosphate + H2O <=> L-Histidinol + Orthophosphate (R03013, EC 3.1.3.15). Catalysed by imidazoleglycerol-phosphate dehydratase / histidinol-phosphatase: B0W48_01240.
Step 9: L-Histidinol <=> L-Histidinal. L-Histidinol + NAD+ <=> L-Histidinal + NADH + H+ (R03012, EC 1.1.1.23). Catalysed by histidinol dehydrogenase: B0W48_01250.
Step 10: L-Histidinal <=> L-Histidine. L-Histidinal + H2O + NAD+ <=> L-Histidine + NADH + H+ (R01163, EC 1.1.1.23). Catalysed by histidinol dehydrogenase: B0W48_01250.

Lysine biosynthesis, succinyl-DAP pathway, aspartate => lysine (module M00016, complete in this genome):
Step 1: L-Aspartate <=> 4-Phospho-L-aspartate. ATP + L-Aspartate <=> ADP + 4-Phospho-L-aspartate (R00480, EC 2.7.2.4). Catalysed by aspartate kinase: B0W48_11250, B0W48_18090; bifunctional aspartokinase / homoserine dehydrogenase 1: B0W48_04950; bifunctional aspartokinase / homoserine dehydrogenase 2: B0W48_06470.
Step 2: 4-Phospho-L-aspartate <=> L-Aspartate 4-semialdehyde. L-Aspartate 4-semialdehyde + Orthophosphate + NADP+ <=> 4-Phospho-L-aspartate + NADPH + H+ (R02291, EC 1.2.1.11). Catalysed by aspartate-semialdehyde dehydrogenase: B0W48_01505, B0W48_13280.
Step 3: L-Aspartate 4-semialdehyde <=> (2S,4S)-4-Hydroxy-2,3,4,5-tetrahydrodipicolinate. L-Aspartate 4-semialdehyde + Pyruvate <=> (2S,4S)-4-Hydroxy-2,3,4,5-tetrahydrodipicolinate + H2O (R10147, EC 4.3.3.7). Catalysed by 4-hydroxy-tetrahydrodipicolinate synthase: B0W48_00680, B0W48_09425, B0W48_13760.
Step 4: (2S,4S)-4-Hydroxy-2,3,4,5-tetrahydrodipicolinate <=> 2,3,4,5-Tetrahydrodipicolinate. 2,3,4,5-Tetrahydrodipicolinate + NAD+ + H2O <=> (2S,4S)-4-Hydroxy-2,3,4,5-tetrahydrodipicolinate + NADH + H+ (R04198, EC 1.17.1.8). Catalysed by 4-hydroxy-tetrahydrodipicolinate reductase: B0W48_18275. Alternatively: 2,3,4,5-Tetrahydrodipicolinate + NADP+ + H2O <=> (2S,4S)-4-Hydroxy-2,3,4,5-tetrahydrodipicolinate + NADPH + H+ (R04199, EC 1.17.1.8). Catalysed by 4-hydroxy-tetrahydrodipicolinate reductase: B0W48_18275.
Step 5: 2,3,4,5-Tetrahydrodipicolinate <=> N-Succinyl-2-L-amino-6-oxoheptanedioate. Succinyl-CoA + 2,3,4,5-Tetrahydrodipicolinate + H2O <=> CoA + N-Succinyl-2-L-amino-6-oxoheptanedioate (R04365, EC 2.3.1.117). Catalysed by 2,3,4,5-tetrahydropyridine-2,6-dicarboxylate N-succinyltransferase: B0W48_09420, B0W48_13490.
Step 6: N-Succinyl-2-L-amino-6-oxoheptanedioate <=> N-Succinyl-LL-2,6-diaminoheptanedioate. N-Succinyl-LL-2,6-diaminoheptanedioate + 2-Oxoglutarate <=> N-Succinyl-2-L-amino-6-oxoheptanedioate + L-Glutamate (R04475, EC 2.6.1.17). Catalysed by acetylornithine/N-succinyldiaminopimelate aminotransferase: B0W48_00875, B0W48_09495.
Step 7: N-Succinyl-LL-2,6-diaminoheptanedioate <=> LL-2,6-Diaminoheptanedioate. N-Succinyl-LL-2,6-diaminoheptanedioate + H2O <=> Succinate + LL-2,6-Diaminoheptanedioate (R02734, EC 3.5.1.18). Catalysed by succinyl-diaminopimelate desuccinylase: B0W48_13250, B0W48_16060.
Step 8: LL-2,6-Diaminoheptanedioate <=> meso-2,6-Diaminoheptanedioate (R02735, EC 5.1.1.7). Catalysed by diaminopimelate epimerase: B0W48_08745.
Step 9: meso-2,6-Diaminoheptanedioate <=> L-Lysine. meso-2,6-Diaminoheptanedioate <=> L-Lysine + CO2 (R00451, EC 4.1.1.20). Catalysed by diaminopimelate decarboxylase: B0W48_08750, B0W48_09415.

Methionine biosynthesis, aspartate => homoserine => methionine (module M00017, complete in this genome):
Step 1: L-Aspartate <=> 4-Phospho-L-aspartate. Reaction R00480 (B0W48_11250, B0W48_18090, B0W48_04950, B0W48_06470), as in step 1 of module M00016.
Step 2: 4-Phospho-L-aspartate <=> L-Aspartate 4-semialdehyde. Reaction R02291 (B0W48_01505, B0W48_13280), as in step 2 of module M00016.
Step 3: L-Aspartate 4-semialdehyde <=> L-Homoserine. L-Homoserine + NAD+ <=> L-Aspartate 4-semialdehyde + NADH + H+ (R01773, EC 1.1.1.3). Catalysed by bifunctional aspartokinase / homoserine dehydrogenase 1: B0W48_04950; bifunctional aspartokinase / homoserine dehydrogenase 2: B0W48_06470. Alternatively: L-Homoserine + NADP+ <=> L-Aspartate 4-semialdehyde + NADPH + H+ (R01775, EC 1.1.1.3). Catalysed by bifunctional aspartokinase / homoserine dehydrogenase 1: B0W48_04950; bifunctional aspartokinase / homoserine dehydrogenase 2: B0W48_06470.
Step 4: L-Homoserine <=> O-Succinyl-L-homoserine. Succinyl-CoA + L-Homoserine <=> CoA + O-Succinyl-L-homoserine (R01777, EC 2.3.1.46). Catalysed by homoserine O-succinyltransferase/O-acetyltransferase: B0W48_03760, B0W48_20435.
Step 5: O-Succinyl-L-homoserine <=> L-Cystathionine. O-Succinyl-L-homoserine + L-Cysteine <=> L-Cystathionine + Succinate (R03260, EC 2.5.1.48). Catalysed by cystathionine gamma-synthase: B0W48_06475.
Step 6: From the product of step 3: L-Homoserine <=> O-Phospho-L-homoserine. ATP + L-Homoserine <=> ADP + O-Phospho-L-homoserine (R01771, EC 2.7.1.39). Catalysed by homoserine kinase: B0W48_04945.
Step 7: O-Phospho-L-homoserine <=> L-Cystathionine. Reaction R13363.
Step 8: L-Cystathionine <=> L-Homocysteine. L-Cystathionine + H2O <=> L-Homocysteine + Ammonia + Pyruvate (R01286, EC 4.4.1.13). Catalysed by cysteine-S-conjugate beta-lyase: B0W48_14495.
Step 9: L-Homocysteine <=> L-Methionine. 5-Methyltetrahydrofolate + L-Homocysteine <=> Tetrahydrofolate + L-Methionine (R00946, EC 2.1.1.13). Catalysed by 5-methyltetrahydrofolate--homocysteine methyltransferase: B0W48_03750, B0W48_03755, B0W48_20425, B0W48_20430. Alternatively: 5-Methyltetrahydropteroyltri-L-glutamate + L-Homocysteine <=> Tetrahydropteroyltri-L-glutamate + L-Methionine (R04405, EC 2.1.1.14). Catalysed by 5-methyltetrahydropteroyltriglutamate--homocysteine methyltransferase: B0W48_01725.

Heme biosynthesis, plants and bacteria, glutamate => heme (module M00121, complete in this genome):
Step 1: L-Glutamate <=> L-Glutamyl-tRNA(Glu). tRNA(Glu) + L-Glutamate + ATP <=> L-Glutamyl-tRNA(Glu) + Diphosphate + AMP (R05578, EC 6.1.1.17). Catalysed by glutamyl-tRNA synthetase: B0W48_04320.
Step 2: L-Glutamyl-tRNA(Glu) <=> (S)-4-Amino-5-oxopentanoate. L-Glutamyl-tRNA(Glu) + NADPH + H+ <=> (S)-4-Amino-5-oxopentanoate + tRNA(Glu) + NADP+ (R04109, EC 1.2.1.70). Catalysed by glutamyl-tRNA reductase: B0W48_19170.
Step 3: (S)-4-Amino-5-oxopentanoate <=> 5-Aminolevulinate. 5-Aminolevulinate <=> (S)-4-Amino-5-oxopentanoate (R02272, EC 5.4.3.8). Catalysed by glutamate-1-semialdehyde 2,1-aminomutase: B0W48_03950, B0W48_12450.
Step 4: 5-Aminolevulinate <=> Porphobilinogen. 2 5-Aminolevulinate <=> Porphobilinogen + 2 H2O (R00036, EC 4.2.1.24). Catalysed by porphobilinogen synthase: B0W48_07655.
Step 5: Porphobilinogen <=> Hydroxymethylbilane. 4 Porphobilinogen + H2O <=> Hydroxymethylbilane + 4 Ammonia (R00084, EC 2.5.1.61). Catalysed by hydroxymethylbilane synthase: B0W48_08775.
Step 6: Hydroxymethylbilane <=> Uroporphyrinogen III. Hydroxymethylbilane <=> Uroporphyrinogen III + H2O (R03165, EC 4.2.1.75). Catalysed by uroporphyrinogen III methyltransferase / synthase: B0W48_08780.
Step 7: Uroporphyrinogen III <=> Coproporphyrinogen III. Uroporphyrinogen III <=> Coproporphyrinogen III + 4 CO2 (R03197, EC 4.1.1.37). Catalysed by uroporphyrinogen decarboxylase: B0W48_07435.
Step 8: Coproporphyrinogen III <=> Protoporphyrinogen IX. Coproporphyrinogen III + Oxygen <=> Protoporphyrinogen IX + 2 CO2 + 2 H2O (R03220, EC 1.3.3.3). Catalysed by coproporphyrinogen III oxidase: B0W48_08140. Alternatively: Coproporphyrinogen III + 2 S-Adenosyl-L-methionine <=> Protoporphyrinogen IX + 2 CO2 + 2 L-Methionine + 2 5'-Deoxyadenosine (R06895, EC 1.3.98.3). Catalysed by oxygen-independent coproporphyrinogen III oxidase: B0W48_10140.
Step 9: Protoporphyrinogen IX <=> Protoporphyrin. Reaction R03222 or R09489 or R12605.
Step 10: Protoporphyrin <=> Heme. Protoporphyrin + Fe2+ <=> Heme + 2 H+ (R00310, EC 4.98.1.1). Catalysed by protoporphyrin/coproporphyrin ferrochelatase: B0W48_02325.

Riboflavin biosynthesis, plants and bacteria, GTP => riboflavin/FMN/FAD (module M00125, complete in this genome):
Step 1: GTP <=> 2,5-Diamino-6-(5-phospho-D-ribosylamino)pyrimidin-4(3H)-one. GTP + 4 H2O <=> Formate + 2,5-Diamino-6-(5-phospho-D-ribosylamino)pyrimidin-4(3H)-one + 2 Orthophosphate (R00425, EC 3.5.4.25). Catalysed by GTP cyclohydrolase II: B0W48_11230; 3,4-dihydroxy 2-butanone 4-phosphate synthase / GTP cyclohydrolase II: B0W48_04915.
Step 2: 2,5-Diamino-6-(5-phospho-D-ribosylamino)pyrimidin-4(3H)-one <=> 5-Amino-6-(5'-phosphoribosylamino)uracil. 2,5-Diamino-6-(5-phospho-D-ribosylamino)pyrimidin-4(3H)-one + H2O <=> 5-Amino-6-(5'-phosphoribosylamino)uracil + Ammonia (R03459, EC 3.5.4.26). Catalysed by diaminohydroxyphosphoribosylaminopyrimidine deaminase / 5-amino-6-(5-phosphoribosylamino)uracil reductase: B0W48_04925.
Step 3: 5-Amino-6-(5'-phosphoribosylamino)uracil <=> 5-Amino-6-(5'-phospho-D-ribitylamino)uracil. 5-Amino-6-(5'-phospho-D-ribitylamino)uracil + NADP+ <=> 5-Amino-6-(5'-phosphoribosylamino)uracil + NADPH + H+ (R03458, EC 1.1.1.193). Catalysed by diaminohydroxyphosphoribosylaminopyrimidine deaminase / 5-amino-6-(5-phosphoribosylamino)uracil reductase: B0W48_04925.
Step 4: 5-Amino-6-(5'-phospho-D-ribitylamino)uracil <=> 5-Amino-6-(1-D-ribitylamino)uracil. 5-Amino-6-(5'-phospho-D-ribitylamino)uracil + H2O <=> 5-Amino-6-(1-D-ribitylamino)uracil + Orthophosphate (R07280, EC 3.1.3.104). Catalysed by FMN hydrolase / 5-amino-6-(5-phospho-D-ribitylamino)uracil phosphatase: B0W48_08730.
Step 5: New starting compound: D-Ribulose 5-phosphate <=> L-3,4-Dihydroxybutan-2-one 4-phosphate. D-Ribulose 5-phosphate <=> L-3,4-Dihydroxybutan-2-one 4-phosphate + Formate (R07281, EC 4.1.99.12). Catalysed by 3,4-dihydroxy 2-butanone 4-phosphate synthase / GTP cyclohydrolase II: B0W48_04915.
Step 6: 5-Amino-6-(1-D-ribitylamino)uracil + L-3,4-Dihydroxybutan-2-one 4-phosphate <=> 6,7-Dimethyl-8-(D-ribityl)lumazine. 5-Amino-6-(1-D-ribitylamino)uracil + L-3,4-Dihydroxybutan-2-one 4-phosphate <=> 6,7-Dimethyl-8-(D-ribityl)lumazine + 2 H2O + Orthophosphate (R04457, EC 2.5.1.78). Catalysed by 6,7-dimethyl-8-ribityllumazine synthase: B0W48_04910.
Step 7: 6,7-Dimethyl-8-(D-ribityl)lumazine <=> Riboflavin. 2 6,7-Dimethyl-8-(D-ribityl)lumazine <=> Riboflavin + 5-Amino-6-(1-D-ribitylamino)uracil (R00066, EC 2.5.1.9). Catalysed by riboflavin synthase: B0W48_04920, B0W48_15560.
Step 8: Riboflavin <=> FMN. ATP + Riboflavin <=> ADP + FMN (R00549, EC 2.7.1.26). Catalysed by riboflavin kinase / FMN adenylyltransferase: B0W48_20065.
Step 9: FMN <=> FAD. ATP + FMN <=> Diphosphate + FAD (R00161, EC 2.7.7.2). Catalysed by riboflavin kinase / FMN adenylyltransferase: B0W48_20065.

Leucine degradation, leucine => acetoacetate + acetyl-CoA (module M00036, complete in this genome):
Step 1: L-Leucine <=> 4-Methyl-2-oxopentanoate. L-Leucine + 2-Oxoglutarate <=> 4-Methyl-2-oxopentanoate + L-Glutamate (R01090, EC 2.6.1.42). Catalysed by branched-chain amino acid aminotransferase: B0W48_17930.
Step 2: 4-Methyl-2-oxopentanoate + Enzyme N6-(lipoyl)lysine => [Dihydrolipoyllysine-residue (2-methylpropanoyl)transferase] S-(3-methylbutanoyl)dihydrolipoyllysine. 4-Methyl-2-oxopentanoate + Thiamin diphosphate <=> 3-Methyl-1-hydroxybutyl-ThPP + CO2 (R07601, EC 1.2.4.4). Catalysed by 2-oxoisovalerate dehydrogenase E1 component subunit alpha: B0W48_17360; 2-oxoisovalerate dehydrogenase E1 component subunit beta: B0W48_17355. Then: 3-Methyl-1-hydroxybutyl-ThPP + Enzyme N6-(lipoyl)lysine <=> [Dihydrolipoyllysine-residue (2-methylpropanoyl)transferase] S-(3-methylbutanoyl)dihydrolipoyllysine + Thiamin diphosphate (R07602, EC 1.2.4.4). Catalysed by 2-oxoisovalerate dehydrogenase E1 component subunit alpha: B0W48_17360; 2-oxoisovalerate dehydrogenase E1 component subunit beta: B0W48_17355.
Step 3: [Dihydrolipoyllysine-residue (2-methylpropanoyl)transferase] S-(3-methylbutanoyl)dihydrolipoyllysine <=> 3-Methylbutanoyl-CoA + Enzyme N6-(dihydrolipoyl)lysine. 3-Methylbutanoyl-CoA + Enzyme N6-(dihydrolipoyl)lysine <=> CoA + [Dihydrolipoyllysine-residue (2-methylpropanoyl)transferase] S-(3-methylbutanoyl)dihydrolipoyllysine (R04097, EC 2.3.1.168). Catalysed by 2-oxoisovalerate dehydrogenase E2 component (dihydrolipoyl transacylase): B0W48_17350.
Step 4: Enzyme N6-(dihydrolipoyl)lysine <=> Enzyme N6-(lipoyl)lysine. Reaction R07618 (B0W48_10580, B0W48_12280), as in step 6 of module M00009.
Step 5: From the product of step 3: 3-Methylbutanoyl-CoA <=> 3-Methylcrotonyl-CoA. 3-Methylbutanoyl-CoA + FAD <=> 3-Methylcrotonyl-CoA + FADH2 (R04095, EC 1.3.8.4). Catalysed by isovaleryl-CoA dehydrogenase: B0W48_16845.
Step 6: 3-Methylcrotonyl-CoA <=> 3-Methylglutaconyl-CoA. ATP + 3-Methylcrotonyl-CoA + HCO3- <=> ADP + Orthophosphate + 3-Methylglutaconyl-CoA (R04138, EC 6.4.1.4). Catalysed by 3-methylcrotonyl-CoA carboxylase alpha subunit: B0W48_16860; 3-methylcrotonyl-CoA carboxylase beta subunit: B0W48_16850.
Step 7: 3-Methylglutaconyl-CoA <=> (S)-3-Hydroxy-3-methylglutaryl-CoA. (S)-3-Hydroxy-3-methylglutaryl-CoA <=> 3-Methylglutaconyl-CoA + H2O (R02085, EC 4.2.1.18). Catalysed by methylglutaconyl-CoA hydratase: B0W48_16855.
Step 8: (S)-3-Hydroxy-3-methylglutaryl-CoA <=> Acetoacetate. (S)-3-Hydroxy-3-methylglutaryl-CoA <=> Acetyl-CoA + Acetoacetate (R01360, EC 4.1.3.4). Catalysed by hydroxymethylglutaryl-CoA lyase: B0W48_16865.

Deoxyribonucleotide biosynthesis, ADP/GDP/CDP/UDP => dATP/dGTP/dCTP/dUTP (module M00053, complete in this genome):
Step 1: ADP <=> dADP. dADP + Thioredoxin disulfide + H2O <=> Thioredoxin + ADP (R02017, EC 1.17.4.1). Catalysed by ribonucleoside-diphosphate reductase alpha chain: B0W48_17030; ribonucleoside-diphosphate reductase beta chain: B0W48_17035.
Step 2: dADP <=> dATP. ATP + dADP <=> ADP + dATP (R01137, EC 2.7.4.6). Catalysed by nucleoside-diphosphate kinase: B0W48_02630.
Step 3: New starting compound: GDP <=> dGDP. dGDP + Thioredoxin disulfide + H2O <=> GDP + Thioredoxin (R02019, EC 1.17.4.1). Catalysed by ribonucleoside-diphosphate reductase alpha chain: B0W48_17030; ribonucleoside-diphosphate reductase beta chain: B0W48_17035.
Step 4: dGDP <=> dGTP. ATP + dGDP <=> ADP + dGTP (R01857, EC 2.7.4.6). Catalysed by nucleoside-diphosphate kinase: B0W48_02630.
Step 5: New starting compound: CDP <=> dCDP. dCDP + Thioredoxin disulfide + H2O <=> Thioredoxin + CDP (R02024, EC 1.17.4.1). Catalysed by ribonucleoside-diphosphate reductase alpha chain: B0W48_17030; ribonucleoside-diphosphate reductase beta chain: B0W48_17035.
Step 6: dCDP <=> dCTP. ATP + dCDP <=> ADP + dCTP (R02326, EC 2.7.4.6). Catalysed by nucleoside-diphosphate kinase: B0W48_02630.
Step 7: New starting compound: UDP <=> dUDP. dUDP + Thioredoxin disulfide + H2O <=> Thioredoxin + UDP (R02018, EC 1.17.4.1). Catalysed by ribonucleoside-diphosphate reductase alpha chain: B0W48_17030; ribonucleoside-diphosphate reductase beta chain: B0W48_17035.
Step 8: dUDP <=> dUTP. ATP + dUDP <=> ADP + dUTP (R02331, EC 2.7.4.6). Catalysed by nucleoside-diphosphate kinase: B0W48_02630.

Gluconeogenesis, oxaloacetate => fructose-6P (module M00003, complete in this genome):
Step 1: Oxaloacetate <=> Phosphoenolpyruvate. ATP + Oxaloacetate <=> ADP + Phosphoenolpyruvate + CO2 (R00341, EC 4.1.1.49). Catalysed by phosphoenolpyruvate carboxykinase (ATP): B0W48_08900.
Step 2: Phosphoenolpyruvate <=> 2-Phospho-D-glycerate. 2-Phospho-D-glycerate <=> Phosphoenolpyruvate + H2O (R00658, EC 4.2.1.11). Catalysed by enolase 1/2/3: B0W48_12170.
Step 3: 2-Phospho-D-glycerate <=> 3-Phospho-D-glycerate (R01518, EC 5.4.2.11, 5.4.2.12). Catalysed by 2,3-bisphosphoglycerate-dependent phosphoglycerate mutase: B0W48_19955; 2,3-bisphosphoglycerate-independent phosphoglycerate mutase: B0W48_10450.
Step 4: 3-Phospho-D-glycerate <=> 3-Phospho-D-glyceroyl phosphate. ATP + 3-Phospho-D-glycerate <=> ADP + 3-Phospho-D-glyceroyl phosphate (R01512, EC 2.7.2.3). Catalysed by phosphoglycerate kinase: B0W48_04505.
Step 5: 3-Phospho-D-glyceroyl phosphate <=> D-Glyceraldehyde 3-phosphate. D-Glyceraldehyde 3-phosphate + Orthophosphate + NAD+ <=> 3-Phospho-D-glyceroyl phosphate + NADH + H+ (R01061, EC 1.2.1.12). Catalysed by glyceraldehyde 3-phosphate dehydrogenase (phosphorylating): B0W48_14640, B0W48_17175.
Step 6: D-Glyceraldehyde 3-phosphate <=> Glycerone phosphate (R01015, EC 5.3.1.1). Catalysed by triosephosphate isomerase (TIM): B0W48_19925.
Step 7: Glycerone phosphate + D-Glyceraldehyde 3-phosphate <=> D-Fructose 1,6-bisphosphate. D-Fructose 1,6-bisphosphate <=> Glycerone phosphate + D-Glyceraldehyde 3-phosphate (R01068, EC 4.1.2.13). Catalysed by fructose-bisphosphate aldolase, class II: B0W48_04500.
Step 8: D-Fructose 1,6-bisphosphate <=> D-Fructose 6-phosphate. D-Fructose 1,6-bisphosphate + H2O <=> D-Fructose 6-phosphate + Orthophosphate (R00762, EC 3.1.3.11). Catalysed by fructose-1,6-bisphosphatase I: B0W48_05875.

Ubiquinone biosynthesis, prokaryotes, chorismate (+ polyprenyl-PP) => ubiquinol (module M00117, complete in this genome):
Step 1: Chorismate <=> 4-Hydroxybenzoate. 4-Hydroxybenzoate + Pyruvate <=> Chorismate (R01302, EC 4.1.3.40). Catalysed by chorismate lyase: B0W48_11695.
Step 2: 4-Hydroxybenzoate + all-trans-Polyprenyl diphosphate <=> 4-Hydroxy-3-polyprenylbenzoate. all-trans-Polyprenyl diphosphate + 4-Hydroxybenzoate <=> 4-Hydroxy-3-polyprenylbenzoate + Diphosphate (R05000, EC 2.5.1.39). Catalysed by 4-hydroxybenzoate polyprenyltransferase: B0W48_11700.
Step 3: 4-Hydroxy-3-polyprenylbenzoate <=> 2-Polyprenylphenol. 2-Polyprenylphenol + CO2 <=> 4-Hydroxy-3-polyprenylbenzoate (R04985, EC 4.1.1.98). Catalysed by 4-hydroxy-3-polyprenylbenzoate decarboxylase: B0W48_08810; flavin prenyltransferase: B0W48_11760.
Step 4: 2-Polyprenylphenol <=> 2-Polyprenyl-6-hydroxyphenol. 2-Polyprenylphenol + NADPH + H+ + Oxygen <=> 2-Polyprenyl-6-hydroxyphenol + NADP+ + H2O (R08768, EC 1.14.13.240). Catalysed by 2-polyprenylphenol 6-hydroxylase: B0W48_11435.
Step 5: 2-Polyprenyl-6-hydroxyphenol <=> 2-Polyprenyl-6-methoxyphenol. 2-Polyprenyl-6-hydroxyphenol + S-Adenosyl-L-methionine <=> 2-Polyprenyl-6-methoxyphenol + S-Adenosyl-L-homocysteine (R08769, EC 2.1.1.222). Catalysed by 2-polyprenyl-6-hydroxyphenyl methylase / 3-demethylubiquinone-9 3-methyltransferase: B0W48_17020.
Step 6: 2-Polyprenyl-6-methoxyphenol <=> 2-Methoxy-6-all-trans-polyprenyl-1,4-benzoquinol. Reaction R12658.
Step 7: 2-Methoxy-6-all-trans-polyprenyl-1,4-benzoquinol <=> 5-Methoxy-2-methyl-3-(all-trans-polyprenyl)benzene-1,4-diol. S-Adenosyl-L-methionine + 2-Methoxy-6-all-trans-polyprenyl-1,4-benzoquinol <=> S-Adenosyl-L-homocysteine + 5-Methoxy-2-methyl-3-(all-trans-polyprenyl)benzene-1,4-diol (R09737, EC 2.1.1.201). Catalysed by demethylmenaquinone methyltransferase / 2-methoxy-6-polyprenyl-1,4-benzoquinol methylase: B0W48_07610.
Step 8: 5-Methoxy-2-methyl-3-(all-trans-polyprenyl)benzene-1,4-diol <=> 3-Demethylubiquinol. 5-Methoxy-2-methyl-3-(all-trans-polyprenyl)benzene-1,4-diol + Reduced acceptor + Oxygen <=> 3-Demethylubiquinol + Acceptor + H2O (R12067, EC 1.14.99.60). Catalysed by 3-demethoxyubiquinol 3-hydroxylase: B0W48_19260.
Step 9: 3-Demethylubiquinol <=> Ubiquinol. S-Adenosyl-L-methionine + 3-Demethylubiquinol <=> S-Adenosyl-L-homocysteine + Ubiquinol (R12657, EC 2.1.1.64). Catalysed by 2-polyprenyl-6-hydroxyphenyl methylase / 3-demethylubiquinone-9 3-methyltransferase: B0W48_17020.

Siroheme biosynthesis, glutamyl-tRNA => siroheme (module M00846, complete in this genome):
Step 1: L-Glutamyl-tRNA(Glu) <=> (S)-4-Amino-5-oxopentanoate. Reaction R04109 (B0W48_19170), as in step 2 of module M00121.
Step 2: (S)-4-Amino-5-oxopentanoate <=> 5-Aminolevulinate. Reaction R02272 (B0W48_03950, B0W48_12450), as in step 3 of module M00121.
Step 3: 5-Aminolevulinate <=> Porphobilinogen. Reaction R00036 (B0W48_07655), as in step 4 of module M00121.
Step 4: Porphobilinogen <=> Hydroxymethylbilane. Reaction R00084 (B0W48_08775), as in step 5 of module M00121.
Step 5: Hydroxymethylbilane <=> Uroporphyrinogen III. Reaction R03165 (B0W48_08780), as in step 6 of module M00121.
Step 6: Uroporphyrinogen III <=> Precorrin 2. 2 S-Adenosyl-L-methionine + Uroporphyrinogen III <=> 2 S-Adenosyl-L-homocysteine + Precorrin 2 (R03194, EC 2.1.1.107). Catalysed by uroporphyrin-III C-methyltransferase / precorrin-2 dehydrogenase / sirohydrochlorin ferrochelatase: B0W48_09575; uroporphyrinogen III methyltransferase / synthase: B0W48_08780.
Step 7: Precorrin 2 <=> Sirohydrochlorin. Precorrin 2 + NAD+ <=> Sirohydrochlorin + NADH + H+ (R03947, EC 1.3.1.76). Catalysed by uroporphyrin-III C-methyltransferase / precorrin-2 dehydrogenase / sirohydrochlorin ferrochelatase: B0W48_09575.
Step 8: Sirohydrochlorin <=> Siroheme. Siroheme + 2 H+ <=> Fe2+ + Sirohydrochlorin (R02864, EC 4.99.1.4). Catalysed by uroporphyrin-III C-methyltransferase / precorrin-2 dehydrogenase / sirohydrochlorin ferrochelatase: B0W48_09575.

Shikimate pathway, phosphoenolpyruvate + erythrose-4P => chorismate (module M00022, complete in this genome):
Step 1: Phosphoenolpyruvate + D-Erythrose 4-phosphate <=> 2-Dehydro-3-deoxy-D-arabino-heptonate 7-phosphate. Phosphoenolpyruvate + D-Erythrose 4-phosphate + H2O <=> 2-Dehydro-3-deoxy-D-arabino-heptonate 7-phosphate + Orthophosphate (R01826, EC 2.5.1.54). Catalysed by 3-deoxy-7-phosphoheptulonate synthase: B0W48_01635.
Step 2: 2-Dehydro-3-deoxy-D-arabino-heptonate 7-phosphate <=> 3-Dehydroquinate. 2-Dehydro-3-deoxy-D-arabino-heptonate 7-phosphate <=> 3-Dehydroquinate + Orthophosphate (R03083, EC 4.2.3.4). Catalysed by 3-dehydroquinate synthase: B0W48_06430.
Step 3: 3-Dehydroquinate <=> 3-Dehydroshikimate. 3-Dehydroquinate <=> 3-Dehydroshikimate + H2O (R03084, EC 4.2.1.10). Catalysed by 3-dehydroquinate dehydratase II: B0W48_09835.
Step 4: 3-Dehydroshikimate <=> Shikimate. Shikimate + NADP+ <=> 3-Dehydroshikimate + NADPH + H+ (R02413, EC 1.1.1.25). Catalysed by shikimate dehydrogenase: B0W48_08125.
Step 5: Shikimate <=> Shikimate 3-phosphate. ATP + Shikimate <=> ADP + Shikimate 3-phosphate (R02412, EC 2.7.1.71). Catalysed by shikimate kinase: B0W48_06435.
Step 6: Shikimate 3-phosphate <=> 5-O-(1-Carboxyvinyl)-3-phosphoshikimate. Phosphoenolpyruvate + Shikimate 3-phosphate <=> Orthophosphate + 5-O-(1-Carboxyvinyl)-3-phosphoshikimate (R03460, EC 2.5.1.19). Catalysed by 3-phosphoshikimate 1-carboxyvinyltransferase: B0W48_17005.
Step 7: 5-O-(1-Carboxyvinyl)-3-phosphoshikimate <=> Chorismate. 5-O-(1-Carboxyvinyl)-3-phosphoshikimate <=> Chorismate + Orthophosphate (R01714, EC 4.2.3.5). Catalysed by chorismate synthase: B0W48_19630.

Pyridoxal phosphate biosynthesis, erythrose-4P => pyridoxal-P (module M00124, complete in this genome):
Step 1: D-Erythrose 4-phosphate <=> 4-Phospho-D-erythronate. D-Erythrose 4-phosphate + NAD+ + H2O <=> 4-Phospho-D-erythronate + NADH + H+ (R01825, EC 1.2.1.72). Catalysed by D-erythrose 4-phosphate dehydrogenase: gapA (B0W48_04510).
Step 2: 4-Phospho-D-erythronate <=> 2-Oxo-3-hydroxy-4-phosphobutanoate. 4-Phospho-D-erythronate + NAD+ <=> 2-Oxo-3-hydroxy-4-phosphobutanoate + NADH + H+ (R04210, EC 1.1.1.290). Catalysed by erythronate-4-phosphate dehydrogenase: B0W48_13275.
Step 3: 2-Oxo-3-hydroxy-4-phosphobutanoate <=> O-Phospho-4-hydroxy-L-threonine. O-Phospho-4-hydroxy-L-threonine + 2-Oxoglutarate <=> 2-Oxo-3-hydroxy-4-phosphobutanoate + L-Glutamate (R05085, EC 2.6.1.52). Catalysed by phosphoserine aminotransferase: B0W48_17010.
Step 4: O-Phospho-4-hydroxy-L-threonine <=> 2-Amino-3-oxo-4-phosphonooxybutyrate. O-Phospho-4-hydroxy-L-threonine + NAD+ <=> 2-Amino-3-oxo-4-phosphonooxybutyrate + NADH + H+ (R05681, EC 1.1.1.262). Catalysed by 4-hydroxythreonine-4-phosphate dehydrogenase: B0W48_10680.
Step 5: 2-Amino-3-oxo-4-phosphonooxybutyrate <=> 3-Amino-2-oxopropyl phosphate. 2-Amino-3-oxo-4-phosphonooxybutyrate <=> 3-Amino-2-oxopropyl phosphate + CO2 (R07406, EC 1.1.1.262). Catalysed by 4-hydroxythreonine-4-phosphate dehydrogenase: B0W48_10680.
Step 6: 3-Amino-2-oxopropyl phosphate <=> Pyridoxine phosphate. 3-Amino-2-oxopropyl phosphate + 1-Deoxy-D-xylulose 5-phosphate <=> Pyridoxine phosphate + Orthophosphate + 2 H2O (R05838, EC 2.6.99.2). Catalysed by pyridoxine 5-phosphate synthase: B0W48_12135.
Step 7: Pyridoxine phosphate <=> Pyridoxal phosphate. Pyridoxine phosphate + Oxygen <=> Hydrogen peroxide + Pyridoxal phosphate (R00278, EC 1.4.3.5). Catalysed by pyridoxamine 5'-phosphate oxidase: B0W48_04175.

UDP-MurNAc biosynthesis, Fru-6P => UDP-MurNAc (module M00995, complete in this genome):
Step 1: D-Fructose 6-phosphate <=> D-Glucosamine 6-phosphate. L-Glutamine + D-Fructose 6-phosphate <=> L-Glutamate + D-Glucosamine 6-phosphate (R00768, EC 2.6.1.16). Catalysed by glutamine---fructose-6-phosphate transaminase (isomerizing): B0W48_02400, B0W48_07945.
Step 2: D-Glucosamine 6-phosphate <=> alpha-D-Glucosamine 1-phosphate. alpha-D-Glucosamine 1-phosphate <=> D-Glucosamine 6-phosphate (R02060, EC 5.4.2.10). Catalysed by phosphoglucosamine mutase: B0W48_19930.
Step 3: alpha-D-Glucosamine 1-phosphate <=> N-Acetyl-alpha-D-glucosamine 1-phosphate. Acetyl-CoA + alpha-D-Glucosamine 1-phosphate <=> CoA + N-Acetyl-alpha-D-glucosamine 1-phosphate (R05332, EC 2.3.1.157). Catalysed by bifunctional UDP-N-acetylglucosamine pyrophosphorylase / glucosamine-1-phosphate N-acetyltransferase: B0W48_08390.
Step 4: N-Acetyl-alpha-D-glucosamine 1-phosphate <=> UDP-N-acetyl-alpha-D-glucosamine. UTP + N-Acetyl-alpha-D-glucosamine 1-phosphate <=> Diphosphate + UDP-N-acetyl-alpha-D-glucosamine (R00416, EC 2.7.7.23). Catalysed by bifunctional UDP-N-acetylglucosamine pyrophosphorylase / glucosamine-1-phosphate N-acetyltransferase: B0W48_08390.
Step 5: UDP-N-acetyl-alpha-D-glucosamine <=> UDP-N-acetyl-3-(1-carboxyvinyl)-D-glucosamine. Phosphoenolpyruvate + UDP-N-acetyl-alpha-D-glucosamine <=> UDP-N-acetyl-3-(1-carboxyvinyl)-D-glucosamine + Orthophosphate (R00660, EC 2.5.1.7). Catalysed by UDP-N-acetylglucosamine 1-carboxyvinyltransferase: B0W48_05570.
Step 6: UDP-N-acetyl-3-(1-carboxyvinyl)-D-glucosamine <=> UDP-N-acetylmuramate. UDP-N-acetylmuramate + NAD+ <=> UDP-N-acetyl-3-(1-carboxyvinyl)-D-glucosamine + NADH + H+ (R03191, EC 1.3.1.98). Catalysed by UDP-N-acetylmuramate dehydrogenase: B0W48_07550. Alternatively: UDP-N-acetylmuramate + NADP+ <=> UDP-N-acetyl-3-(1-carboxyvinyl)-D-glucosamine + NADPH + H+ (R03192, EC 1.3.1.98). Catalysed by UDP-N-acetylmuramate dehydrogenase: B0W48_07550.

Methylcitrate cycle (module M00982, complete in this genome):
Step 1: Oxaloacetate + Propanoyl-CoA <=> 2-Methylcitrate. 2-Methylcitrate + CoA <=> Propanoyl-CoA + Oxaloacetate + H2O (R00931, EC 2.3.3.5). Catalysed by 2-methylcitrate synthase: B0W48_18500.
Step 2: 2-Methylcitrate <=> 2-Methyl-trans-aconitate. 2-Methylcitrate <=> 2-Methyl-trans-aconitate + H2O (R11263, EC 4.2.1.117). Catalysed by 2-methylcitrate dehydratase (2-methyl-trans-aconitate forming): B0W48_18495.
Step 3: 2-Methyl-trans-aconitate <=> (Z)-But-2-ene-1,2,3-tricarboxylate. Reaction R11264.
Step 4: (Z)-But-2-ene-1,2,3-tricarboxylate <=> (2S,3R)-3-Hydroxybutane-1,2,3-tricarboxylate. (2S,3R)-3-Hydroxybutane-1,2,3-tricarboxylate <=> (Z)-But-2-ene-1,2,3-tricarboxylate + H2O (R04425, EC 4.2.1.99). Catalysed by aconitate hydratase 2 / 2-methylisocitrate dehydratase: B0W48_09445; aconitate hydratase A / 2-methylisocitrate dehydratase: B0W48_09280.
Step 5: (2S,3R)-3-Hydroxybutane-1,2,3-tricarboxylate <=> Succinate. (2S,3R)-3-Hydroxybutane-1,2,3-tricarboxylate <=> Pyruvate + Succinate (R00409, EC 4.1.3.30). Catalysed by isocitrate/methylisocitrate lyase: B0W48_02030; methylisocitrate lyase: B0W48_18505.
Step 6: Succinate <=> Fumarate. Reaction R02164 (B0W48_17440, sdhB, B0W48_17450, B0W48_17445), as in step 8 of module M00009.
